One subsystem of SRR9220742.asm1 (Gibbons-Lab/2021_microbiome_course_data), a genome-scale metabolic model of an organism or community that the file does not name: 6 reactions and 4 genes.
The model file names no subsystems; reactions are grouped by the subsystem or pathway that their identifiers have in BiGG, VMH, KEGG or MetaCyc, so a group may be only a fragment of its pathway.

- Allantoin + H2O => Allantoate + H+ in the cytosol. Allantoinase (EC 3.5.2.5), encoded by k141_23_252.
- CO2 + H2O <=> Carbonic acid in the cytosol. Carboxylic acid dissociation, encoded by k141_19_488.
- 2 H+ [periplasm] + Nitrite [periplasm] + 3 Ubiquinol-8 [cytosol] => 2 H2O [periplasm] + Ammonium [periplasm] + 3 Ubiquinone-8 [cytosol]. Nitrite Reductase (Ubiquinole-8, periplasm), no gene assigned.
- H2O + 2 H+ + (-)-Ureidoglycolate => CO2 + Glyoxylate + 2 Ammonium in the cytosol. Ureidoglycolate hydrolase (EC 3.5.1.116, 3.5.3.19), no gene assigned.
- L-Glutamate + H2O + NAD+ <=> 2-Oxoglutarate + 2 H+ + NADH + Ammonia in the cytosol. Glutamate dehydrogenase (NAD) (EC 1.4.1.2, 1.4.1.3, 1.4.1.4), encoded by k141_19_494.
- 2-Oxoglutarate + 2 Reduced ferredoxin + L-Glutamine + 2 H+ => 2 Oxidized ferredoxin + 2 L-Glutamate in the cytosol. L-glutamate ferredoxin oxidoreductase (EC 1.4.7.1), encoded by k141_23_264.

Genes: k141_23_252, k141_19_494, k141_23_264, k141_19_488

Subsystem: Nitrogen metabolism